# Cardiolipin Biosynthesis CL(i-12:0/i-21:0/i-22:0/24:0) (PW507678)

Organism: Homo sapiens
Category: Metabolic

## Summary
Cardiolipin (CL) is an important component of the inner mitochondrial membrane where it constitutes about 20% of the total lipid composition. It is essential for the optimal function of numerous enzymes that are involved in mitochondrial energy metabolism (Wikipedia). Cardiolipin biosynthesis occurs mainly in the mitochondria, but there also exists an alternative synthesis route for CDP-diacylglycerol that takes place in the endoplasmic reticulum. This second route may supplement this pathway. All membrane-localized enzymes are coloured dark green in the image. First, dihydroxyacetone phosphate (or glycerone phosphate) from glycolysis is used by the cytosolic enzyme glycerol-3-phosphate dehydrogenase [NAD(+)] to synthesize sn-glycerol 3-phosphate. Second, the mitochondrial outer membrane enzyme glycerol-3-phosphate acyltransferase esterifies an acyl-group to the sn-1 position of sn-glycerol 3-phosphate to form 1-acyl-sn-glycerol 3-phosphate (lysophosphatidic acid or LPA). Third, the enzyme 1-acyl-sn-glycerol-3-phosphate acyltransferase converts LPA into phosphatidic acid (PA or 1,2-diacyl-sn-glycerol 3-phosphate) by esterifying an acyl-group to the sn-2 position of the glycerol backbone. PA is then transferred to the inner mitochondrial membrane to continue cardiolipin synthesis. Fourth, magnesium-dependent phosphatidate cytidylyltransferase catalyzes the conversion of PA into CDP-diacylglycerol. Fifth, CDP-diacylglycerol--glycerol-3-phosphate 3-phosphatidyltransferase synthesizes phosphatidylglycerophosphate (PGP). Sixth, phosphatidylglycerophosphatase and protein-tyrosine phosphatase dephosphorylates PGP to form phosphatidylglycerol (PG). Last, cardiolipin synthase catalyzes the synthesis of cardiolipin by transferring a phosphatidyl group from a second CDP-diacylglycerol to PG. It requires a divalent metal cation cofactor.

## Reactions among these elements
1. Dihydroxyacetone phosphate + NADH => Glycerol 3-phosphate + NAD; catalysed by Glycerol-3-phosphate dehydrogenase [NAD(+)], cytoplasmic (GPD1)
2. Isododecanoyl-CoA + Glycerol 3-phosphate => Coenzyme A + LysoPA(i-12:0/0:0); catalysed by Glycerol-3-phosphate acyltransferase (GPAM)
3. LysoPA(i-12:0/0:0) + Isoheneicosanoyl-CoA => PA(i-12:0/i-21:0) + Coenzyme A; catalysed by 1-Acyl-sn-glycerol-3-phosphate acyltransferase epsilon (AGPAT5)
4. Cytidine triphosphate + PA(i-12:0/i-21:0) => Pyrophosphate + CDP-DG(i-12:0/i-21:0); catalysed by Phosphatidate cytidylyltransferase 2 (CDS2)
5. CDP-DG(i-12:0/i-21:0) + Glycerol 3-phosphate => PGP(i-12:0/i-21:0) + Cytidine monophosphate; catalysed by CDP-diacylglycerol--glycerol-3-phosphate 3-phosphatidyltransferase, mitochondrial (PGS1)

## Proteins
Glycerol-3-phosphate dehydrogenase [NAD(+)], cytoplasmic (GPD1, P21695); 1-Acyl-sn-glycerol-3-phosphate acyltransferase epsilon (AGPAT5, Q9NUQ2); Phosphatidate cytidylyltransferase 2 (CDS2, O95674); CDP-diacylglycerol--glycerol-3-phosphate 3-phosphatidyltransferase, mitochondrial (PGS1, Q32NB8); Phosphatidylglycerophosphatase and protein-tyrosine phosphatase 1 (PTPMT1, Q8WUK0); Cardiolipin synthase (CRLS1, Q9UJA2); Glycerol-3-phosphate acyltransferase

## Genes in the diagram
GPAM

## Metabolites
CDP-DG(i-12:0/i-21:0); Coenzyme A; Cytidine monophosphate; Cytidine triphosphate; Dihydroxyacetone phosphate; Glycerol 3-phosphate; Hydrogen Ion; Isododecanoyl-CoA; Isoheneicosanoyl-CoA; LysoPA(i-12:0/0:0); NAD; NADH; PA(i-12:0/i-21:0); PG(16:0/16:0); PGP(i-12:0/i-21:0); Phosphate; Pyrophosphate; Water

## References
PMID 16678169, PMID 21173190, PMID 22409430, PMID 18238778